AGORA2 Sarcina nov ERR2221241: Ubiquinone and other terpenoid-quinone biosynthesis
Organism: Sarcina nov ERR2221241
13 reactions.

- chorismate → 4-hydroxybenzoate + Pyruvate in the cytosol. Chorismate pyruvate lyase (EC 4.1.3.40), no gene assigned.
- 4-hydroxybenzoate + all-trans-Octaprenyl diphosphate → 3-Octaprenyl-4-hydroxybenzoate + Diphosphate in the cytosol. Hydroxybenzoate octaprenyltransferase (EC 2.5.1.39), no gene assigned.
- 3-Octaprenyl-4-hydroxybenzoate + proton → 2-Octaprenylphenol + Carbon dioxide in the cytosol. Octaprenyl-hydroxybenzoate decarboxylase (EC 4.1.1.-), no gene assigned.
- 2-Octaprenylphenol + 2 ATP + 3 Water + Nicotinamide adenine dinucleotide → 2-Octaprenyl-6-hydroxyphenol + 2 ADP + 3 proton + Nicotinamide adenine dinucleotide - reduced + 2 hydrogenphosphate in the cytosol. 2-Octaprenylphenol hydroxylase (anaerobic), no gene assigned.
- 2-Octaprenyl-6-hydroxyphenol + S-Adenosyl-L-methionine → 2-Octaprenyl-6-methoxyphenol + S-Adenosyl-L-homocysteine + proton in the cytosol. 2-octaprenyl-6-hydroxyphenol methylase (EC 2.1.1.222, 2.1.1.64), no gene assigned.
- 2-Octaprenyl-6-methoxyphenol + 2 ATP + 3 Water + Nicotinamide adenine dinucleotide → 2-Octaprenyl-6-methoxy-1,4-benzoquinol + 2 ADP + 3 proton + Nicotinamide adenine dinucleotide - reduced + 2 hydrogenphosphate in the cytosol. 2-octaprenyl-6-methoxyphenol hydroxylase (anaerobic) (EC 1.14.13.-), no gene assigned.
- 2-Octaprenyl-6-methoxy-1,4-benzoquinol + S-Adenosyl-L-methionine → 2-Octaprenyl-3-methyl-6-methoxy- 1,4-benzoquinol + S-Adenosyl-L-homocysteine + proton in the cytosol. 2-Octaprenyl-6-methoxy-benzoquinol methylase (EC 2.1.1.201), no gene assigned.
- 2-Octaprenyl-3-methyl-6-methoxy- 1,4-benzoquinol + 2 ATP + 3 Water + Nicotinamide adenine dinucleotide → 2-Octaprenyl-3-methyl-5-hydroxy-6-methoxy-1,4-benzoquinol + 2 ADP + 3 proton + Nicotinamide adenine dinucleotide - reduced + 2 hydrogenphosphate in the cytosol. 2-Octaprenyl-3-methyl-6-methoxy-1,4-benzoquinol hydroxylase (anaerobic) (EC 1.14.13.-), no gene assigned.
- 2-Octaprenyl-3-methyl-5-hydroxy-6-methoxy-1,4-benzoquinol + S-Adenosyl-L-methionine → S-Adenosyl-L-homocysteine + proton + Ubiquinol-8 in the cytosol. 3-Dimethylubiquinonol 3-methyltransferase (EC 2.1.1.64), no gene assigned.
- S-Adenosyl-L-homocysteine + proton + Menaquinone 7 → 2-Demethylmenaquinone 7 + S-Adenosyl-L-methionine in the cytosol. S-adenosylmethione:2-demthylmenaquinone methyltransferase (menaquinone 7), reversed (EC 2.1.1.163), no gene assigned.
- 2-Demethylmenaquinone 7 + Carbon dioxide + Nicotinamide adenine dinucleotide - reduced + Diphosphate → 1,4-Dihydroxy-2-naphthoate + all-trans-Heptaprenyl diphosphate + Nicotinamide adenine dinucleotide in the cytosol. 1,4-dihydroxy-2-naphthoate polyprenyltransferase (EC 2.5.1.74), no gene assigned.
- 1,4-Dihydroxy-2-naphthoate + proton + all-trans-Octaprenyl diphosphate → 2-Demethylmenaquinol 8 + Carbon dioxide + Diphosphate in the cytosol. 1,4-dihydroxy-2-naphthoate octaprenyltransferase (EC 2.5.1.74), no gene assigned.
- 2-Demethylmenaquinol 8 + S-Adenosyl-L-methionine → S-Adenosyl-L-homocysteine + proton + Menaquinol 8 in the cytosol. S-adenosylmethione:2-demthylmenaquinole methyltransferase (menaquinone 8) (EC 2.1.1.163), no gene assigned.